One subsystem of Model Exported from COBRA Toolbox (emilpaulitz/PCM), a genome-scale metabolic model of an organism or community that the file does not name: 4 reactions and 2 genes.

1. L-Aspartate:2-oxoglutarate aminotransferase, EC 2.6.1.1
   alpha-Ketoglutarate, 2-Oxoglutarate + Aspartate + 0.0205236 prot_G00508 => Glutamate + Oxaloacetate  (chloroplast)
   Genes: ATws_4_2G21940

2. L-Aspartate:2-oxoglutarate aminotransferase (reversible), EC 2.6.1.1
   Glutamate + Oxaloacetate + 0.0205236 prot_G00508 => alpha-Ketoglutarate, 2-Oxoglutarate + Aspartate  (chloroplast)
   Genes: ATws_4_2G21940

3. L-Aspartate:2-oxoglutarate aminotransferase, EC 2.6.1.1
   alpha-Ketoglutarate, 2-Oxoglutarate + Aspartate + 0.0206248 prot_G01135 => Glutamate + Oxaloacetate  (chloroplast)
   Genes: ATws_4_4G39230

4. L-Aspartate:2-oxoglutarate aminotransferase (reversible), EC 2.6.1.1
   Glutamate + Oxaloacetate + 0.0206248 prot_G01135 => alpha-Ketoglutarate, 2-Oxoglutarate + Aspartate  (chloroplast)
   Genes: ATws_4_4G39230

Subsystem: MetaCyc:L-aspartate degradation I